165179.0 (lanl/friendlyNets): Propanoate metabolism
Organism: Segatella copri
5 reactions and 6 genes.
The model file names no subsystems; reactions are grouped by the subsystem or pathway that their identifiers have in BiGG, VMH, KEGG or MetaCyc, so a group may be only a fragment of its pathway.

1. (S)-methylmalonyl-CoA carboxy-lyase (propanoyl-CoA-forming) (rxn00672_c0), EC 4.1.1.41, 4.1.1.94, 7.2.4.3
   D-methylmalonyl-CoA + H+ → Propionyl-CoA + CO2  (cytosol)
   Genes: QNT65527.1 or QNT65980.1

2. propanoyl-CoA:formate C-propanoyltransferase (rxn04794_c0), EC 2.3.1.-, 2.3.1.54
   CoA + 2-Oxobutyrate ⇌ Formate + Propionyl-CoA  (cytosol)
   Genes: QNT67794.1

3. propanoyl-CoA:phosphate propanoyltransferase (rxn00670_c0), EC 2.3.1.-, 2.3.1.222, 2.3.1.8
   Phosphate + Propionyl-CoA ⇌ Propionyl phosphate + CoA  (cytosol)
   Genes: QNT67464.1

4. Propionyladenylate:CoA propionyltransferase (rxn00675_c0), EC 6.2.1.1, 6.2.1.17
   Propionyladenylate + CoA → AMP + H+ + Propionyl-CoA  (cytosol)
   Genes: QNT67484.1

5. Propane-1,3-diol:NAD+ 1-oxidoreductase (rxn01710_c0), EC 1.1.1.1, 1.1.1.202
   Propanal + NADH + H+ ⇌ Optal + NAD  (cytosol)
   Genes: QNT66272.1